Alternate Carbon and Nitrogen source, D Amino acids Metabolism in an organism or community that the file does not name
Subsystem of SRR9206459.asm1 (Gibbons-Lab/2021_microbiome_course_data), a genome-scale metabolic model of an organism or community that the file does not name. It holds 3 reactions and 1 gene.
The model file names no subsystems; reactions are grouped by the subsystem or pathway that their identifiers have in BiGG, VMH, KEGG or MetaCyc, so a group may be only a fragment of its pathway.

- L-Cysteine ⇌ D-Cysteine in the cytosol. Cysteine racemase, encoded by k141_61_41.
- L-Methionine ⇌ D-Methionine in the cytosol. Methionine racemase, encoded by k141_61_41.
- FAD + H2O + D-Methionine → 2-keto-4-methylthiobutyrate + FADH2 + Ammonium in the cytosol. D Amino acid dehydrogenase  D met, no gene assigned.